Path2Models BMID000000142433: Fatty acid biosynthesis
Organism: Coprococcus sp. ART55/1
20 reactions and 7 genes.
The model assigns no subsystems; reactions are grouped by the KEGG pathway of their KEGG reaction, so a group may be only a fragment of its pathway. Arrows are two-way because the pipeline did not curate directions.

reaction | equation | compartment | EC | gene rule | PMID
MNXR192_i: R07763 | H(+) + 3-Oxostearoyl-[acp] + NADPH ⇌ 3-Hydroxyoctadecanoyl-[acp] + NADP(+) | intracellular | 1.1.1.100 | CCU_21980 | -
MNXR190_i: (3R)-3-Hydroxypalmitoyl-[acyl-carrier-protein]:NADP+ oxidoreductase | H(+) + 3-oxopalmitoyl-[acyl-carrier protein] + NADPH ⇌ (3R)-3-Hydroxypalmitoyl-[acyl-carrier protein] + NADP(+) | intracellular | 1.1.1.100, 2.3.1.85, 2.3.1.86 | CCU_21980 | -
MNXR188_i: (3R)-3-Hydroxytetradecanoyl-[acyl-carrier-protein]:NADP+ oxidoreductase | H(+) + 3-Oxotetradecanoyl-[acp] + NADPH ⇌ (3R)-3-Hydroxytetradecanoyl-[acyl-carrier protein] + NADP(+) | intracellular | 1.1.1.100, 2.3.1.85, 2.3.1.86 | CCU_21980 | -
MNXR186_i: (3R)-3-Hydroxydodecanoyl-[acyl-carrier-protein]:NADP+ oxidoreductase | H(+) + 3-Oxododecanoyl-[acp] + NADPH ⇌ (R)-3-Hydroxydodecanoyl-[acp] + NADP(+) | intracellular | 1.1.1.100, 2.3.1.85, 2.3.1.86 | CCU_21980 | -
MNXR185_i: (3R)-3-Hydroxydecanoyl-[acyl-carrier-protein]:NADP+ oxidoreductase | H(+) + 3-Oxodecanoyl-[acp] + NADPH ⇌ (3R)-3-Hydroxydecanoyl-[acyl-carrier protein] + NADP(+) | intracellular | 1.1.1.100, 2.3.1.85, 2.3.1.86 | CCU_21980 | -
MNXR196_i: (3R)-3-Hydroxyoctanoyl-[acyl-carrier-protein]:NADP+ oxidoreductase | H(+) + 3-Oxooctanoyl-[acp] + NADPH ⇌ (3R)-3-Hydroxyoctanoyl-[acyl-carrier protein] + NADP(+) | intracellular | 1.1.1.100, 2.3.1.85, 2.3.1.86 | CCU_21980 | -
MNXR195_i: (3R)-3-Hydroxyhexanoyl-[acyl-carrier-protein]:NADP+ oxidoreductase | H(+) + 3-Oxohexanoyl-[acp] + NADPH ⇌ (R)-3-Hydroxyhexanoyl-[acp] + NADP(+) | intracellular | 1.1.1.100, 2.3.1.85, 2.3.1.86 | CCU_21980 | -
MNXR15709_i: (3R)-3-Hydroxybutanoyl-[acyl-carrier protein]:NADP+ oxidoreductase | H(+) + acetoacetyl-[acyl-carrier protein] + NADPH ⇌ NADP(+) + (3R)-3-Hydroxybutanoyl-[acyl-carrier protein] | intracellular | 1.1.1.100, 2.3.1.85, 2.3.1.86 | CCU_21980 | -
MNXR35617_i: acetyl-CoA:[acyl-carrier-protein] S-acetyltransferase | CoA + acetyl-[acyl-carrier protein] ⇌ acetyl-CoA(4-) + holo-[acyl-carrier protein] | intracellular | 2.3.1.179, 2.3.1.180, 2.3.1.38, 2.3.1.41, 2.3.1.85, 2.3.1.86 | CCU_20630 | -
MNXR36453_i: R07762 | CO(2) + 3-Oxostearoyl-[acp] + holo-[acyl-carrier protein] ⇌ carboxyacetyl-[acyl-carrier protein] + palmitoyl-[acyl-carrier protein] | intracellular | 2.3.1.179, 2.3.1.199, 2.3.1.41 | CCU_20600 or CCU_22020 | -
MNXR36022_i: Acyl-[acyl-carrier-protein]:malonyl-[acyl-carrier-protein] C-acyltransferase (decarboxylating) | acetyl-[acyl-carrier protein] + carboxyacetyl-[acyl-carrier protein] ⇌ acetoacetyl-[acyl-carrier protein] + CO(2) + holo-[acyl-carrier protein] | intracellular | 2.3.1.179, 2.3.1.180, 2.3.1.41, 2.3.1.85, 2.3.1.86 | CCU_20630 or CCU_20600 or CCU_22020 | -
MNXR36129_i: Tetradecanoyl-[acyl-carrier protein]:malonyl-[acyl-carrier-protein] C-acyltransferase (decarboxylating) | CO(2) + 3-oxopalmitoyl-[acyl-carrier protein] + holo-[acyl-carrier protein] ⇌ carboxyacetyl-[acyl-carrier protein] + myristoyl-[acyl-carrier protein] | intracellular | 2.3.1.179, 2.3.1.180, 2.3.1.41, 2.3.1.85, 2.3.1.86 | CCU_20600 or CCU_22020 | -
MNXR54913_i: dodecanoyl-[acyl-carrier-protein]:malonyl-[acyl-carrier-protein] C-acyltransferase (decarboxylating) | CO(2) + 3-Oxotetradecanoyl-[acp] + holo-[acyl-carrier protein] ⇌ carboxyacetyl-[acyl-carrier protein] + a dodecanoyl-[acp] | intracellular | 2.3.1.179, 2.3.1.180, 2.3.1.41, 2.3.1.85, 2.3.1.86 | CCU_20600 or CCU_22020 | -
MNXR36128_i: Decanoyl-[acyl-carrier protein]:malonyl-[acyl-carrier-protein] C-acyltransferase (decarboxylating) | CO(2) + 3-Oxododecanoyl-[acp] + holo-[acyl-carrier protein] ⇌ decanoyl-[acyl-carrier protein] + carboxyacetyl-[acyl-carrier protein] | intracellular | 2.3.1.179, 2.3.1.180, 2.3.1.41, 2.3.1.85, 2.3.1.86 | CCU_20600 or CCU_22020 | -
MNXR36127_i: Octanoyl-[acyl-carrier protein]:malonyl-[acyl-carrier-protein] C-acyltransferase (decarboxylating) | CO(2) + 3-Oxodecanoyl-[acp] + holo-[acyl-carrier protein] ⇌ carboxyacetyl-[acyl-carrier protein] + octanoyl-[acyl-carrier protein] | intracellular | 2.3.1.179, 2.3.1.180, 2.3.1.41, 2.3.1.85, 2.3.1.86 | CCU_20600 or CCU_22020 | -
MNXR36126_i: hexanoyl-[acyl-carrier protein]:malonyl-[acyl-carrier-protein] C-acyltransferase (decarboxylating) | CO(2) + 3-Oxooctanoyl-[acp] + holo-[acyl-carrier protein] ⇌ carboxyacetyl-[acyl-carrier protein] + Hexanoyl-[acp] | intracellular | 2.3.1.179, 2.3.1.180, 2.3.1.41, 2.3.1.85, 2.3.1.86 | CCU_20600 or CCU_22020 | -
MNXR36125_i: butyryl-[acyl-carrier protein]:malonyl-[acyl-carrier-protein] C-acyltransferase (decarboxylating) | CO(2) + 3-Oxohexanoyl-[acp] + holo-[acyl-carrier protein] ⇌ carboxyacetyl-[acyl-carrier protein] + Butyryl-[acp] | intracellular | 2.3.1.179, 2.3.1.180, 2.3.1.41, 2.3.1.85, 2.3.1.86 | CCU_20600 or CCU_22020 | -
MNXR35619_i: Malonyl-CoA:[acyl-carrier-protein] S-malonyltransferase | CoA + carboxyacetyl-[acyl-carrier protein] ⇌ malonyl-CoA(5-) + holo-[acyl-carrier protein] | intracellular | 2.3.1.0, 2.3.1.39, 2.3.1.85, 2.3.1.86 | CCU_21970 | -
MNXR358_i: Acetyl-CoA:carbon-dioxide ligase (ADP-forming) | H(+) + malonyl-CoA(5-) + ADP + phosphate ⇌ acetyl-CoA(4-) + ATP + bicarbonate | intracellular | 6.4.1.2 | CCU_20610 | -
MNXR2003_i: Palmitate:CoA ligase (AMP-forming) | diphosphate(3-) + AMP + palmitoyl-CoA ⇌ palmitate + CoA + ATP | intracellular | 6.2.1.12, 6.2.1.3 | CCU_16240 | -